# Metabolic pathways - Mycolicibacterium anyangense (part 5 of 9)
KEGG pathway many01100
Organism: Mycolicibacterium anyangense (Prokaryotes > Bacteria > Actinomycetota > Mycolicibacterium)
Derived from the reference map by orthology, which does not show that the pathway is active here.

## De novo pyrimidine biosynthesis, glutamine (+ PRPP) => UMP (module M00051, partly present)
4. (S)-Dihydroorotate <=> Orotate. (S)-Dihydroorotate + Quinone <=> Orotate + Hydroquinone (R01868, EC 1.3.5.2). Catalysed by dihydroorotate dehydrogenase: pyrD (MANY_17590).
5. Orotate + 5-Phospho-alpha-D-ribose 1-diphosphate <=> Orotidine 5'-phosphate. Orotidine 5'-phosphate + Diphosphate <=> Orotate + 5-Phospho-alpha-D-ribose 1-diphosphate (R01870, EC 2.4.2.10). Catalysed by orotate phosphoribosyltransferase: pyrE (MANY_45580).
6. Orotidine 5'-phosphate <=> UMP. Orotidine 5'-phosphate <=> UMP + CO2 (R00965, EC 4.1.1.23). Catalysed by orotidine-5'-phosphate decarboxylase: pyrF (MANY_10030).

## F420 biosynthesis, archaea (module M00378, partly present)
1. 5-Amino-6-(1-D-ribitylamino)uracil <=> 5-Amino-5-(4-hydroxybenzyl)-6-(D-ribitylimino)-5,6-dihydrouracil. 5-Amino-6-(1-D-ribitylamino)uracil + L-Tyrosine + S-Adenosyl-L-methionine <=> 5-Amino-5-(4-hydroxybenzyl)-6-(D-ribitylimino)-5,6-dihydrouracil + Iminoglycine + L-Methionine + 5'-Deoxyadenosine (R12161, EC 2.5.1.147). Catalysed by FO synthase: fbiC (MANY_25620).
2. 5-Amino-5-(4-hydroxybenzyl)-6-(D-ribitylimino)-5,6-dihydrouracil <=> 7,8-Didemethyl-8-hydroxy-5-deazariboflavin. 5-Amino-5-(4-hydroxybenzyl)-6-(D-ribitylimino)-5,6-dihydrouracil + S-Adenosyl-L-methionine <=> 7,8-Didemethyl-8-hydroxy-5-deazariboflavin + Ammonia + L-Methionine + 5'-Deoxyadenosine (R12162, EC 4.3.1.32). Catalysed by FO synthase: fbiC.
3. New starting compound: (2S)-2-Phospholactate <=> (2S)-Lactyl-2-diphospho-5'-guanosine. (2S)-2-Phospholactate + GTP <=> (2S)-Lactyl-2-diphospho-5'-guanosine + Diphosphate (R09397, EC 2.7.7.68). Catalysed by 2-phospho-L-lactate/phosphoenolpyruvate guanylyltransferase: cofC (MANY_04000).
4. (2S)-Lactyl-2-diphospho-5'-guanosine + 7,8-Didemethyl-8-hydroxy-5-deazariboflavin <=> Coenzyme F420-0. 7,8-Didemethyl-8-hydroxy-5-deazariboflavin + (2S)-Lactyl-2-diphospho-5'-guanosine <=> Coenzyme F420-0 + GMP (R09398, EC 2.7.8.28). Catalysed by LPPG:FO 2-phospho-L-lactate transferase: cofD (MANY_52690).
5. Coenzyme F420-0 <=> Coenzyme F420-1. Coenzyme F420-0 + GTP + L-Glutamate <=> Coenzyme F420-1 + GDP + Orthophosphate (R09399, EC 6.3.2.31). Catalysed by dehydro coenzyme F420 reductase / coenzyme F420-0:L-glutamate ligase / coenzyme F420-1:gamma-L-glutamate ligase: fbiB (MANY_52680).
6. Coenzyme F420-1 <=> Coenzyme F420. Coenzyme F420-1 + GTP + L-Glutamate <=> Coenzyme F420 + GDP + Orthophosphate (R09400, EC 6.3.2.34). Catalysed by dehydro coenzyme F420 reductase / coenzyme F420-0:L-glutamate ligase / coenzyme F420-1:gamma-L-glutamate ligase: fbiB.

## Phenylacetate degradation, phenylaxetate => acetyl-CoA/succinyl-CoA (module M00878, partly present)
1. Phenylacetic acid <=> Phenylacetyl-CoA. ATP + Phenylacetic acid + CoA <=> AMP + Diphosphate + Phenylacetyl-CoA (R02539, EC 6.2.1.30). Catalysed by phenylacetate-CoA ligase: paaK_1 (MANY_08330), paaK_2 (MANY_24670).
2. Phenylacetyl-CoA <=> 2-(1,2-Epoxy-1,2-dihydrophenyl)acetyl-CoA. Reaction R09838. No gene is listed for this step.
3. 2-(1,2-Epoxy-1,2-dihydrophenyl)acetyl-CoA <=> 2-Oxepin-2(3H)-ylideneacetyl-CoA (R09837, EC 5.3.3.18). Catalysed by 2-(1,2-epoxy-1,2-dihydrophenyl)acetyl-CoA isomerase: MANY_04630, MANY_04760, MANY_08720, MANY_18710, MANY_24570.
4. 2-Oxepin-2(3H)-ylideneacetyl-CoA <=> 3-Oxo-5,6-dehydrosuberyl-CoA semialdehyde. Reaction R09836. No gene is listed for this step.
5. 3-Oxo-5,6-dehydrosuberyl-CoA semialdehyde <=> 3-Oxo-5,6-dehydrosuberyl-CoA. Reaction R09820. No gene is listed for this step.
6. 3-Oxo-5,6-dehydrosuberyl-CoA <=> 5-Carboxy-2-pentenoyl-CoA. 3-Oxo-5,6-dehydrosuberyl-CoA + CoA <=> 5-Carboxy-2-pentenoyl-CoA + Acetyl-CoA (R09839, EC 2.3.1.223). Catalysed by 2-(1,2-epoxy-1,2-dihydrophenyl)acetyl-CoA isomerase: MANY_04630, MANY_04760, MANY_08720, MANY_18710, MANY_24570.
7. 5-Carboxy-2-pentenoyl-CoA <=> (3S)-3-Hydroxyadipyl-CoA. 5-Carboxy-2-pentenoyl-CoA + H2O <=> (3S)-3-Hydroxyadipyl-CoA (R06942, EC 4.2.1.17). Catalysed by enoyl-CoA hydratase: echA17, echA12_2, MANY_21400, echA8; 3-hydroxyacyl-CoA dehydrogenase / enoyl-CoA hydratase / 3-hydroxybutyryl-CoA epimerase: fadB_1.
8. (3S)-3-Hydroxyadipyl-CoA <=> 3-Oxoadipyl-CoA. (3S)-3-Hydroxyadipyl-CoA + NAD+ <=> 3-Oxoadipyl-CoA + NADH + H+ (R06941, EC 1.1.1.157, 1.1.1.35). Catalysed by 3-hydroxybutyryl-CoA dehydrogenase: fadB2 (MANY_46920); 3-hydroxyacyl-CoA dehydrogenase / enoyl-CoA hydratase / 3-hydroxybutyryl-CoA epimerase: fadB_1.
9. 3-Oxoadipyl-CoA <=> Succinyl-CoA. Succinyl-CoA + Acetyl-CoA <=> CoA + 3-Oxoadipyl-CoA (R00829, EC 2.3.1.16). Catalysed by acetyl-CoA acyltransferase: MANY_04890, MANY_32720, MANY_32880, fadA_1, MANY_08790, MANY_09490, MANY_22120, MANY_26600, ltp1, fadA_3.

## Thiamine biosynthesis, prokaryotes, AIR (+ DXP/glycine) => TMP/TPP (module M00895, partly present)
1. Sulfur-carrier protein <=> Adenylyl-[sulfur-carrier protein]. Reaction R07459. No gene is listed for this step.
2. Adenylyl-[sulfur-carrier protein] <=> Thiocarboxy-[sulfur-carrier protein]. Reaction R07461. No gene is listed for this step.
3. New starting compound: Glycine <=> Iminoglycine. Glycine + Oxygen <=> Iminoglycine + Hydrogen peroxide (R07463, EC 1.4.3.19). Catalysed by glycine oxidase: thiO (MANY_46080).
4. 1-Deoxy-D-xylulose 5-phosphate + Iminoglycine + Thiocarboxy-[sulfur-carrier protein] <=> 2-[(2R,5Z)-2-Carboxy-4-methylthiazol-5(2H)-ylidene]ethyl phosphate. 1-Deoxy-D-xylulose 5-phosphate + Iminoglycine + Thiocarboxy-[sulfur-carrier protein] <=> 2-[(2R,5Z)-2-Carboxy-4-methylthiazol-5(2H)-ylidene]ethyl phosphate + Sulfur-carrier protein + 2 H2O (R10247, EC 2.8.1.10). Catalysed by thiazole synthase: thiG (MANY_46100).
5. 2-[(2R,5Z)-2-Carboxy-4-methylthiazol-5(2H)-ylidene]ethyl phosphate <=> 2-(2-Carboxy-4-methylthiazol-5-yl)ethyl phosphate. Reaction R09977. No gene is listed for this step.
6. New starting compound: Aminoimidazole ribotide <=> 4-Amino-2-methyl-5-(phosphooxymethyl)pyrimidine. Aminoimidazole ribotide + S-Adenosyl-L-methionine <=> 4-Amino-2-methyl-5-(phosphooxymethyl)pyrimidine + 5'-Deoxyadenosine + L-Methionine + Formate + CO (R03472, EC 4.1.99.17). Catalysed by phosphomethylpyrimidine synthase: thiC (MANY_46300).
7. 4-Amino-2-methyl-5-(phosphooxymethyl)pyrimidine <=> 4-Amino-5-hydroxymethyl-2-methylpyrimidine diphosphate. ATP + 4-Amino-2-methyl-5-(phosphooxymethyl)pyrimidine <=> ADP + 4-Amino-5-hydroxymethyl-2-methylpyrimidine diphosphate (R04509, EC 2.7.4.7). Catalysed by hydroxymethylpyrimidine/phosphomethylpyrimidine kinase: thiD (MANY_46290).
8. 4-Amino-5-hydroxymethyl-2-methylpyrimidine diphosphate + 2-(2-Carboxy-4-methylthiazol-5-yl)ethyl phosphate <=> Thiamin monophosphate. 4-Amino-5-hydroxymethyl-2-methylpyrimidine diphosphate + 2-(2-Carboxy-4-methylthiazol-5-yl)ethyl phosphate <=> Thiamin monophosphate + Diphosphate + CO2 (R10712, EC 2.5.1.3). Catalysed by thiamine-phosphate pyrophosphorylase: thiE (MANY_46070).
9. Thiamin monophosphate <=> Thiamin diphosphate. ATP + Thiamin monophosphate <=> ADP + Thiamin diphosphate (R00617, EC 2.7.4.16). Catalysed by thiamine-monophosphate kinase: thiL (MANY_04060).

## Tryptophan biosynthesis, chorismate => tryptophan (module M00023, partly present)
1. Chorismate <=> Anthranilate. Chorismate + Ammonia <=> Anthranilate + Pyruvate + H2O (R00985, EC 4.1.3.27). Catalysed by anthranilate synthase component I: trpE (MANY_11800). Alternatively: Chorismate + L-Glutamine <=> Anthranilate + Pyruvate + L-Glutamate (R00986, EC 4.1.3.27). Catalysed by anthranilate synthase component I: trpE.
2. Anthranilate <=> N-(5-Phospho-D-ribosyl)anthranilate. Reaction R01073. No gene is listed for this step.
3. N-(5-Phospho-D-ribosyl)anthranilate <=> 1-(2-Carboxyphenylamino)-1-deoxy-D-ribulose 5-phosphate (R03509, EC 5.3.1.24). Catalysed by phosphoribosyl isomerase A: priA_2.
4. 1-(2-Carboxyphenylamino)-1-deoxy-D-ribulose 5-phosphate <=> Indoleglycerol phosphate. 1-(2-Carboxyphenylamino)-1-deoxy-D-ribulose 5-phosphate <=> Indoleglycerol phosphate + CO2 + H2O (R03508, EC 4.1.1.48). Catalysed by indole-3-glycerol phosphate synthase: trpC (MANY_11820).
5. Indoleglycerol phosphate <=> L-Tryptophan. L-Serine + Indoleglycerol phosphate <=> L-Tryptophan + D-Glyceraldehyde 3-phosphate + H2O (R02722, EC 4.2.1.20). Catalysed by tryptophan synthase alpha chain: trpA (MANY_11840); tryptophan synthase beta chain: trpB (MANY_11830).

## Glyoxylate cycle (module M00012, partly present)
1. Acetyl-CoA + Oxaloacetate <=> Citrate. Reaction R00351 (gltA, citA), as in step 1 of module M00009.
2. Citrate <=> cis-Aconitate. Reaction R01325 (acnA), as in step 2 of module M00009.
3. cis-Aconitate <=> Isocitrate. Reaction R01900 (acnA), as in step 2 of module M00009.
4. Isocitrate <=> Glyoxylate. Isocitrate <=> Succinate + Glyoxylate (R00479, EC 4.1.3.1). Catalysed by isocitrate/methylisocitrate lyase: aceA_1 (MANY_15910), aceA_2 (MANY_46910).
5. Acetyl-CoA + Glyoxylate <=> (S)-Malate. (S)-Malate + CoA <=> Acetyl-CoA + H2O + Glyoxylate (R00472, EC 2.3.3.9). Catalysed by malate synthase: glcB (MANY_15270).
6. (S)-Malate <=> Oxaloacetate. Reaction R00342. No gene is listed for this step.

## Trehalose biosynthesis, D-glucose-1P => trehalose (module M00565, partly present)
1. D-Glucose 1-phosphate <=> ADP-glucose. Reaction R00948 (glgC), as in step 3 of module M00854.
2. ADP-glucose <=> Amylose. Reaction R02421. No gene is listed for this step.
3. Amylose <=> Starch. Reaction R02110 (glgB, MANY_03350), as in step 5 of module M00854.
4. Starch <=> Maltodextrin. Starch + n H2O <=> (n+1) Maltodextrin (R11261, EC 3.2.1.68). Catalysed by isoamylase: glgX_1 (MANY_11430), glgX_2 (MANY_36910).
5. Maltodextrin <=> 1-alpha-D-[(1->4)-alpha-D-Glucosyl](n-1)-alpha-D-glucopyranoside (R01824, EC 5.4.99.15). Catalysed by (1->4)-alpha-D-glucan 1-alpha-D-glucosylmutase: treY (MANY_11420).
6. 1-alpha-D-[(1->4)-alpha-D-Glucosyl](n-1)-alpha-D-glucopyranoside <=> alpha,alpha-Trehalose. 1-alpha-D-[(1->4)-alpha-D-Glucosyl](n-1)-alpha-D-glucopyranoside + H2O <=> alpha,alpha-Trehalose + Maltodextrin (R11256, EC 3.2.1.141). Catalysed by maltooligosyltrehalose trehalohydrolase: treZ (MANY_11410).

## Methylcitrate cycle (module M00982, partly present)
1. Oxaloacetate + Propanoyl-CoA <=> 2-Methylcitrate. Reaction R00931. No gene is listed for this step.
2. 2-Methylcitrate <=> 2-Methyl-trans-aconitate. Reaction R11263. No gene is listed for this step.
3. 2-Methyl-trans-aconitate <=> (Z)-But-2-ene-1,2,3-tricarboxylate. Reaction R11264. No gene is listed for this step.
4. (Z)-But-2-ene-1,2,3-tricarboxylate <=> (2S,3R)-3-Hydroxybutane-1,2,3-tricarboxylate. (2S,3R)-3-Hydroxybutane-1,2,3-tricarboxylate <=> (Z)-But-2-ene-1,2,3-tricarboxylate + H2O (R04425, EC 4.2.1.99). Catalysed by aconitate hydratase A / 2-methylisocitrate dehydratase: acnA.
5. (2S,3R)-3-Hydroxybutane-1,2,3-tricarboxylate <=> Succinate. (2S,3R)-3-Hydroxybutane-1,2,3-tricarboxylate <=> Pyruvate + Succinate (R00409, EC 4.1.3.30). Catalysed by isocitrate/methylisocitrate lyase: aceA_1, aceA_2.
6. Succinate <=> Fumarate. Reaction R02164 (sdhA_1, sdhA_2, MANY_44090, sdhB, sdhC, MANY_51700), as in step 8 of module M00009.
7. Fumarate <=> (S)-Malate. Reaction R01082 (fumC), as in step 9 of module M00009.
8. (S)-Malate <=> Oxaloacetate. Reaction R00361 (mqo), as in step 10 of module M00009.

## Pantothenate biosynthesis, valine/L-aspartate => pantothenate (module M00119, partly present)
1. L-Valine <=> 3-Methyl-2-oxobutanoic acid. Reaction R01214 (ilvE), as in step 5 of module M00019.
2. 3-Methyl-2-oxobutanoic acid <=> 2-Dehydropantoate. 5,10-Methylenetetrahydrofolate + 3-Methyl-2-oxobutanoic acid + H2O <=> Tetrahydrofolate + 2-Dehydropantoate (R01226, EC 2.1.2.11). Catalysed by 3-methyl-2-oxobutanoate hydroxymethyltransferase: panB (MANY_18700).
3. 2-Dehydropantoate <=> (R)-Pantoate. Reaction R02472. No gene is listed for this step.
4. New starting compound: L-Aspartate <=> beta-Alanine. L-Aspartate <=> beta-Alanine + CO2 (R00489, EC 4.1.1.11, 4.1.1.15). Catalysed by aspartate 1-decarboxylase: panD_1 (MANY_00030), panD_2 (MANY_33470), panD_3 (MANY_54120); glutamate decarboxylase: MANY_50750.
5. (R)-Pantoate + beta-Alanine <=> Pantothenate. ATP + (R)-Pantoate + beta-Alanine <=> AMP + Diphosphate + Pantothenate (R02473, EC 6.3.2.1). Catalysed by pantoate--beta-alanine ligase: panC (MANY_33480).

## Molybdenum cofactor biosynthesis, GTP => molybdenum cofactor (module M00880, partly present)
1. GTP <=> (8S)-3',8-Cyclo-7,8-dihydroguanosine 5'-triphosphate. GTP + S-Adenosyl-L-methionine + Reduced acceptor <=> (8S)-3',8-Cyclo-7,8-dihydroguanosine 5'-triphosphate + 5'-Deoxyadenosine + L-Methionine + Acceptor (R09394, EC 4.1.99.22). Catalysed by GTP 3',8-cyclase: moaA (MANY_30390).
2. (8S)-3',8-Cyclo-7,8-dihydroguanosine 5'-triphosphate <=> Precursor Z. (8S)-3',8-Cyclo-7,8-dihydroguanosine 5'-triphosphate + H2O <=> Precursor Z + Diphosphate (R11372, EC 4.6.1.17). Catalysed by cyclic pyranopterin monophosphate synthase: moaC2 (MANY_30450).
3. Precursor Z <=> Molybdopterin. Precursor Z + 2 Thiocarboxy-[sulfur-carrier protein] <=> Molybdopterin + 2 Sulfur-carrier protein (R09395, EC 2.8.1.12). Catalysed by molybdopterin synthase catalytic subunit: moaE (MANY_30430).
4. Molybdopterin <=> Adenylated molybdopterin. Reaction R09726. No gene is listed for this step.
5. Adenylated molybdopterin <=> Molybdoenzyme molybdenum cofactor. Adenylated molybdopterin + Molybdate <=> Molybdoenzyme molybdenum cofactor + AMP + H2O (R09735, EC 2.10.1.1). Catalysed by molybdopterin molybdotransferase: MANY_28960, moeA2 (MANY_46580).

## Adenine ribonucleotide degradation, AMP => Urate (module M00958, partly present)
1. AMP <=> IMP. Reaction R00181. No gene is listed for this step.
2. IMP <=> Inosine. Reaction R01126. No gene is listed for this step.
3. From the substrate of step 1: AMP <=> Adenosine. Reaction R00183. No gene is listed for this step.
4. Adenosine <=> Inosine. Adenosine + H2O <=> Inosine + Ammonia (R01560, EC 3.5.4.4). Catalysed by adenosine deaminase: add (MANY_51740); purine-nucleoside/S-methyl-5'-thioadenosine phosphorylase / adenosine deaminase: MANY_17840.
5. Inosine <=> Hypoxanthine. Inosine + Orthophosphate <=> Hypoxanthine + alpha-D-Ribose 1-phosphate (R01863, EC 2.4.2.1). Catalysed by purine-nucleoside phosphorylase: punA (MANY_51990); purine-nucleoside/S-methyl-5'-thioadenosine phosphorylase / adenosine deaminase: MANY_17840.
6. Hypoxanthine <=> Xanthine. Hypoxanthine + NAD+ + H2O <=> Xanthine + NADH + H+ (R01768, EC 1.17.1.4). Catalysed by xanthine dehydrogenase YagR molybdenum-binding subunit: MANY_16620; xanthine dehydrogenase YagS FAD-binding subunit: MANY_16600; xanthine dehydrogenase YagT iron-sulfur-binding subunit: MANY_16610.
7. Xanthine <=> Urate. Reaction R02103 (MANY_16620, MANY_16600, MANY_16610), as in step 1 of module M00546.

## Phenylalanine biosynthesis, chorismate => phenylpyruvate => phenylalanine (module M00024, partly present)
1. Chorismate <=> Prephenate (R01715, EC 5.4.99.5). Catalysed by chorismate mutase: MANY_14440, MANY_29340.
2. Prephenate <=> Phenylpyruvate. Prephenate <=> Phenylpyruvate + H2O + CO2 (R01373, EC 4.2.1.51). Catalysed by prephenate dehydratase: pheA (MANY_36620).
3. Phenylpyruvate <=> L-Phenylalanine. L-Phenylalanine + 2-Oxoglutarate <=> Phenylpyruvate + L-Glutamate (R00694, EC 2.6.1.9). Catalysed by histidinol-phosphate aminotransferase: hisC, pat.

## Tyrosine biosynthesis, chorismate => HPP => tyrosine (module M00025, partly present)
1. Chorismate <=> Prephenate. Reaction R01715 (MANY_14440, MANY_29340), as in step 1 of module M00024.
2. Prephenate <=> 3-(4-Hydroxyphenyl)pyruvate. Prephenate + NAD+ <=> 3-(4-Hydroxyphenyl)pyruvate + CO2 + NADH + H+ (R01728, EC 1.3.1.12). Catalysed by prephenate dehydrogenase: MANY_35570.
3. 3-(4-Hydroxyphenyl)pyruvate <=> L-Tyrosine. L-Tyrosine + 2-Oxoglutarate <=> 3-(4-Hydroxyphenyl)pyruvate + L-Glutamate (R00734, EC 2.6.1.9). Catalysed by histidinol-phosphate aminotransferase: hisC, pat.

## Methionine degradation (module M00035, partly present)
1. L-Methionine <=> S-Adenosyl-L-methionine. Orthophosphate + Diphosphate + S-Adenosyl-L-methionine <=> ATP + L-Methionine + H2O (R00177, EC 2.5.1.6). Catalysed by S-adenosylmethionine synthetase: metK (MANY_10090).
2. S-Adenosyl-L-methionine <=> S-Adenosyl-L-homocysteine. Reaction R04858. No gene is listed for this step.
3. S-Adenosyl-L-homocysteine <=> L-Homocysteine. S-Adenosyl-L-homocysteine + H2O <=> Adenosine + L-Homocysteine (R00192, EC 3.13.2.1). Catalysed by adenosylhomocysteinase: ahcY (MANY_52830).
4. L-Serine + L-Homocysteine <=> L-Cystathionine. Reaction R01290 (MANY_27300), as in step 1 of module M00338.

## C1-unit interconversion, prokaryotes (module M00140, partly present)
1. Tetrahydrofolate <=> 5,10-Methylenetetrahydrofolate. 5,10-Methylenetetrahydrofolate + Glycine + H2O <=> Tetrahydrofolate + L-Serine (R00945, EC 2.1.2.1). Catalysed by glycine hydroxymethyltransferase: glyA (MANY_27100).
2. 5,10-Methylenetetrahydrofolate <=> 5,10-Methenyltetrahydrofolate. 5,10-Methylenetetrahydrofolate + NADP+ <=> 5,10-Methenyltetrahydrofolate + NADPH (R01220, EC 1.5.1.5). Catalysed by methylenetetrahydrofolate dehydrogenase (NADP+) / methenyltetrahydrofolate cyclohydrolase: folD (MANY_51340).
3. 5,10-Methenyltetrahydrofolate <=> 10-Formyltetrahydrofolate. 5,10-Methenyltetrahydrofolate + H2O <=> 10-Formyltetrahydrofolate + H+ (R01655, EC 3.5.4.9). Catalysed by methylenetetrahydrofolate dehydrogenase (NADP+) / methenyltetrahydrofolate cyclohydrolase: folD.
4. 10-Formyltetrahydrofolate <=> Tetrahydrofolate. Reaction R00943. No gene is listed for this step.

## Isoleucine biosynthesis, pyruvate => 2-oxobutanoate (module M00535, partly present)
1. Pyruvate <=> (R)-2-Methylmalate. Reaction R07399. No gene is listed for this step.
2. (R)-2-Methylmalate <=> 2-Methylmaleate. (R)-2-Methylmalate <=> 2-Methylmaleate + H2O (R03896, EC 4.2.1.35). Catalysed by 3-isopropylmalate/(R)-2-methylmalate dehydratase large subunit: leuC; 3-isopropylmalate/(R)-2-methylmalate dehydratase small subunit: leuD.
3. 2-Methylmaleate <=> D-erythro-3-Methylmalate. 2-Methylmaleate + H2O <=> D-erythro-3-Methylmalate (R03898, EC 4.2.1.35). Catalysed by 3-isopropylmalate/(R)-2-methylmalate dehydratase large subunit: leuC; 3-isopropylmalate/(R)-2-methylmalate dehydratase small subunit: leuD.
4. D-erythro-3-Methylmalate <=> 2-Oxobutanoate. 2-Oxobutanoate + CO2 + NADH + H+ <=> D-erythro-3-Methylmalate + NAD+ (R00994, EC 1.1.1.85). Catalysed by 3-isopropylmalate dehydrogenase: leuB.

## Benzoate degradation, cyclohexanecarboxylic acid =>pimeloyl-CoA (module M00540, partly present)
1. Cyclohexane-1-carboxylate <=> Cyclohexane-1-carbonyl-CoA. Cyclohexane-1-carboxylate + CoA + ATP <=> Cyclohexane-1-carbonyl-CoA + AMP + Diphosphate (R05620, EC 6.2.1.-). Catalysed by cyclohexanecarboxylate-CoA ligase: MANY_41310.
2. Cyclohexane-1-carbonyl-CoA <=> Cyclohex-1-ene-1-carbonyl-CoA. Reaction R05619. No gene is listed for this step.
3. Cyclohex-1-ene-1-carbonyl-CoA <=> 2-Hydroxycyclohexane-1-carbonyl-CoA. Reaction R05600. No gene is listed for this step.
4. 2-Hydroxycyclohexane-1-carbonyl-CoA <=> 2-Oxocyclohexane-1-carbonyl-CoA. 2-Hydroxycyclohexane-1-carbonyl-CoA + NAD+ <=> 2-Oxocyclohexane-1-carbonyl-CoA + NADH + H+ (R05582, EC 1.1.1.-). Catalysed by 2-hydroxycyclohexanecarboxyl-CoA dehydrogenase: MANY_01700, MANY_01740, MANY_04600.
5. 2-Oxocyclohexane-1-carbonyl-CoA <=> Pimeloyl-CoA. 2-Oxocyclohexane-1-carbonyl-CoA + H2O <=> Pimeloyl-CoA (R05592, EC 3.1.2.-). Catalysed by 2-ketocyclohexanecarboxyl-CoA hydrolase: menB_2 (MANY_02000).

## Guanine ribonucleotide degradation, GMP => Urate (module M00959, partly present)
1. GMP <=> Guanosine. Reaction R01227. No gene is listed for this step.
2. Guanosine <=> Guanine. Guanosine + Orthophosphate <=> Guanine + alpha-D-Ribose 1-phosphate (R02147, EC 2.4.2.1). Catalysed by purine-nucleoside phosphorylase: punA; purine-nucleoside/S-methyl-5'-thioadenosine phosphorylase / adenosine deaminase: MANY_17840.
3. Guanine <=> Xanthine. Guanine + H2O <=> Xanthine + Ammonia (R01676, EC 3.5.4.3). Catalysed by guanine deaminase: MANY_45390.
4. Xanthine <=> Urate. Reaction R02103 (MANY_16620, MANY_16600, MANY_16610), as in step 1 of module M00546.

## Thiamine salvage pathway, HMP/HET => TMP (module M00899, partly present)
1. 5-(2-Hydroxyethyl)-4-methylthiazole <=> 4-Methyl-5-(2-phosphooxyethyl)thiazole. Reaction R04448. No gene is listed for this step.
2. New starting compound: 4-Amino-5-hydroxymethyl-2-methylpyrimidine <=> 4-Amino-2-methyl-5-(phosphooxymethyl)pyrimidine. ATP + 4-Amino-5-hydroxymethyl-2-methylpyrimidine <=> ADP + 4-Amino-2-methyl-5-(phosphooxymethyl)pyrimidine (R03471, EC 2.7.1.49). Catalysed by hydroxymethylpyrimidine/phosphomethylpyrimidine kinase: thiD.
3. 4-Amino-2-methyl-5-(phosphooxymethyl)pyrimidine <=> 4-Amino-5-hydroxymethyl-2-methylpyrimidine diphosphate. Reaction R04509 (thiD), as in step 7 of module M00895.
4. 4-Amino-5-hydroxymethyl-2-methylpyrimidine diphosphate + 4-Methyl-5-(2-phosphooxyethyl)thiazole <=> Thiamin monophosphate. 4-Amino-5-hydroxymethyl-2-methylpyrimidine diphosphate + 4-Methyl-5-(2-phosphooxyethyl)thiazole <=> Diphosphate + Thiamin monophosphate (R03223, EC 2.5.1.3). Catalysed by thiamine-phosphate pyrophosphorylase: thiE.

## GABA biosynthesis, eukaryotes, putrescine => GABA (module M00135, partly present)
1. Putrescine <=> N-Acetylputrescine. Reaction R01156. No gene is listed for this step.
2. N-Acetylputrescine <=> N4-Acetylaminobutanal. N-Acetylputrescine + H2O + Oxygen <=> N4-Acetylaminobutanal + Ammonia + Hydrogen peroxide (R04025, EC 1.4.3.4). Catalysed by monoamine oxidase: MANY_00310, aofH (MANY_35430).
3. N4-Acetylaminobutanal <=> 4-Acetamidobutanoate. N4-Acetylaminobutanal + NAD+ + H2O <=> 4-Acetamidobutanoate + NADH + H+ (R05050, EC 1.2.1.3). Catalysed by aldehyde dehydrogenase (NAD+): MANY_01660, MANY_02130, MANY_04840, MANY_08400, MANY_14940, MANY_15860, MANY_24610, MANY_24850, MANY_32000, MANY_41320, MANY_42480, MANY_43730.
4. 4-Acetamidobutanoate <=> 4-Aminobutanoate. Reaction R01987. No gene is listed for this step.

## Toluene degradation, toluene => benzoate (module M00538, partly present)
1. Toluene <=> Benzyl alcohol. Benzyl alcohol + 2 Oxidized ferredoxin + H2O <=> Toluene + Oxygen + 2 Reduced ferredoxin + 2 H+ (R02550, EC 1.14.13.-). Catalysed by toluene monooxygenase system protein A: MANY_23670; toluene monooxygenase system protein B: MANY_23680; toluene monooxygenase system ferredoxin subunit: MANY_23690; toluene monooxygenase system protein D: MANY_23700; toluene monooxygenase system protein E: MANY_23710.
2. Benzyl alcohol <=> Benzaldehyde. Benzyl alcohol + NAD+ <=> Benzaldehyde + NADH + H+ (R01763, EC 1.1.1.90). Catalysed by aryl-alcohol dehydrogenase: MANY_26330.
3. Benzaldehyde <=> Benzoate. Reaction R01419. No gene is listed for this step.

## Glycogen degradation, glycogen => glucose-6P (module M00855, partly present)
1. Starch <=> D-Glucose 1-phosphate. Starch + Orthophosphate <=> Amylose + D-Glucose 1-phosphate (R02111, EC 2.4.1.1). Catalysed by glycogen phosphorylase: MANY_13630, glgP (MANY_22530); 4-alpha-glucanotransferase: malQ_1 (MANY_06890), malQ_2 (MANY_15590).
2. D-Glucose 1-phosphate <=> D-Glucose 6-phosphate (R08639, EC 5.4.2.2). Catalysed by phosphoglucomutase: pgm.

## Zeaxanthin biosynthesis, lycopene => beta-carotene => zeaxanthin (module M01045, partly present)
1. Lycopene <=> gamma-Carotene (R05341, EC 5.5.1.19). Catalysed by lycopene beta-cyclase: lcyB (MANY_40170).
2. gamma-Carotene <=> beta-Carotene (R03824, EC 5.5.1.19). Catalysed by lycopene beta-cyclase: lcyB.
3. beta-Carotene => beta-Cryptoxanthin. Reaction R07558. No gene is listed for this step.
4. beta-Cryptoxanthin => Zeaxanthin. Reaction R07559. No gene is listed for this step.

## Further reactions
* (25R)-3alpha,7alpha,12alpha-Trihydroxy-5beta-cholestan-26-oyl-CoA <=> (25S)-3alpha,7alpha,12alpha-Trihydroxy-5beta-cholestan-26-oyl-CoA (R08734, EC 5.1.99.4). Catalysed by alpha-methylacyl-CoA racemase: MANY_26520, MANY_30570, MANY_39490, MANY_51080.
* (25R)-3alpha,7alpha-Dihydroxy-5beta-cholestanoyl-CoA <=> (25S)-3alpha,7alpha-Dihydroxy-5beta-cholestanoyl-CoA (R08739, EC 5.1.99.4). Catalysed by alpha-methylacyl-CoA racemase: MANY_26520, MANY_30570, MANY_39490, MANY_51080.
* Obtusifoliol <=> 4alpha-Methyl-5alpha-ergosta-8,14,24(28)-trien-3beta-ol. Obtusifoliol + 3 [Reduced NADPH---hemoprotein reductase] + 3 Oxygen <=> 4alpha-Methyl-5alpha-ergosta-8,14,24(28)-trien-3beta-ol + Formate + 3 [Oxidized NADPH---hemoprotein reductase] + 4 H2O (R05731, EC 1.14.14.154). Catalysed by sterol 14alpha-demethylase: MANY_32040.
* 3-Hydroxypropionyl-CoA <=> Propenoyl-CoA. 3-Hydroxypropionyl-CoA <=> Propenoyl-CoA + H2O (R03045, EC 4.2.1.17). Catalysed by enoyl-CoA hydratase: echA17, echA12_2, MANY_21400, echA8; 3-hydroxyacyl-CoA dehydrogenase / enoyl-CoA hydratase / 3-hydroxybutyryl-CoA epimerase: fadB_1.
* Propenoyl-CoA <=> Propanoyl-CoA. Propanoyl-CoA + NADP+ <=> Propenoyl-CoA + NADPH + H+ (R00919, EC 1.3.1.-). Catalysed by acrylyl-CoA reductase (NADPH): MANY_48660.
* 2-Methylfumaryl-CoA <=> 3-Methylfumaryl-CoA (R09283, EC 5.4.1.3). Catalysed by 2-methylfumaryl-CoA isomerase: MANY_37030.
* Lanosterol <=> 4,4-Dimethyl-5alpha-cholesta-8,14,24-trien-3beta-ol. Lanosterol + 3 [Reduced NADPH---hemoprotein reductase] + 3 Oxygen <=> 4,4-Dimethyl-5alpha-cholesta-8,14,24-trien-3beta-ol + Formate + 3 [Oxidized NADPH---hemoprotein reductase] + 4 H2O (R05640, EC 1.14.14.154). Catalysed by sterol 14alpha-demethylase: MANY_32040.
* 2-Hydroxymuconate semialdehyde <=> 2-Hydroxy-2,4-pentadienoate. 2-Hydroxy-2,4-pentadienoate + Formate <=> 2-Hydroxymuconate semialdehyde + H2O (R02604, EC 3.7.1.9). Catalysed by 2-hydroxymuconate-semialdehyde hydrolase: MANY_01950.
* 2-Hydroxy-5-methyl-cis,cis-muconic semialdehyde <=> 2-Hydroxy-cis-hex-2,4-dienoate. 2-Hydroxy-5-methyl-cis,cis-muconic semialdehyde + H2O <=> Formate + 2-Hydroxy-cis-hex-2,4-dienoate (R05865, EC 3.7.1.9). Catalysed by 2-hydroxymuconate-semialdehyde hydrolase: MANY_01950.
* OPC8-CoA <=> trans-2-Enoyl-OPC8-CoA. OPC8-CoA + FAD <=> trans-2-Enoyl-OPC8-CoA + FADH2 (R07888, EC 1.3.3.6). Catalysed by acyl-CoA oxidase: MANY_19630.
* 3-Oxo-OPC8-CoA <=> OPC6-CoA. OPC6-CoA + Acetyl-CoA <=> CoA + 3-Oxo-OPC8-CoA (R07891, EC 2.3.1.16). Catalysed by acetyl-CoA acyltransferase: MANY_04890, MANY_32720, MANY_32880, fadA_1, MANY_08790, MANY_09490, MANY_22120, MANY_26600, ltp1, fadA_3.
* OPC6-CoA <=> trans-2-Enoyl-OPC6-CoA. OPC6-CoA + FAD <=> trans-2-Enoyl-OPC6-CoA + FADH2 (R07892, EC 1.3.3.6). Catalysed by acyl-CoA oxidase: MANY_19630.
* 3-Oxo-OPC6-CoA <=> OPC4-CoA. OPC4-CoA + Acetyl-CoA <=> CoA + 3-Oxo-OPC6-CoA (R07895, EC 2.3.1.16). Catalysed by acetyl-CoA acyltransferase: MANY_04890, MANY_32720, MANY_32880, fadA_1, MANY_08790, MANY_09490, MANY_22120, MANY_26600, ltp1, fadA_3.
* OPC4-CoA <=> trans-2-Enoyl-OPC4-CoA. OPC4-CoA + FAD <=> trans-2-Enoyl-OPC4-CoA + FADH2 (R07896, EC 1.3.3.6). Catalysed by acyl-CoA oxidase: MANY_19630.
* 3-Oxo-OPC4-CoA <=> (+)-7-Isojasmonic acid CoA. (+)-7-Isojasmonic acid CoA + Acetyl-CoA <=> CoA + 3-Oxo-OPC4-CoA (R07899, EC 2.3.1.16). Catalysed by acetyl-CoA acyltransferase: MANY_04890, MANY_32720, MANY_32880, fadA_1, MANY_08790, MANY_09490, MANY_22120, MANY_26600, ltp1, fadA_3.
* (2S)-Ethylmalonyl-CoA <=> (2R)-Ethylmalonyl-CoA (R09979, EC 5.1.99.1). Catalysed by methylmalonyl-CoA/ethylmalonyl-CoA epimerase: mce.
* 2-Oxoglutarate <=> L-Glutamate. L-Glutamate + NADP+ + H2O <=> 2-Oxoglutarate + Ammonia + NADPH + H+ (R00248, EC 1.4.1.13). Catalysed by glutamate synthase (NADPH) large chain: MANY_11900, MANY_41810; glutamate synthase (NADPH) small chain: MANY_11910, gltD (MANY_41820).
* D-Erythrose 4-phosphate + Glycerone phosphate <=> Sedoheptulose 1,7-bisphosphate. Sedoheptulose 1,7-bisphosphate <=> Glycerone phosphate + D-Erythrose 4-phosphate (R01829, EC 4.1.2.13). Catalysed by fructose-bisphosphate aldolase, class I: MANY_51120; fructose-bisphosphate aldolase, class II: fbaA.
* 5'-Methylthioadenosine <=> S-Methyl-5-thio-D-ribose 1-phosphate. 5'-Methylthioadenosine + Orthophosphate <=> Adenine + S-Methyl-5-thio-D-ribose 1-phosphate (R01402, EC 2.4.2.28). Catalysed by 5'-methylthioadenosine phosphorylase: mtnP (MANY_47700); purine-nucleoside/S-methyl-5'-thioadenosine phosphorylase / adenosine deaminase: MANY_17840.
* Cobalt-sirohydrochlorin <=> Cobalt-factor III. Cobalt-sirohydrochlorin + S-Adenosyl-L-methionine <=> Cobalt-factor III + S-Adenosyl-L-homocysteine (R05808, EC 2.1.1.151). Catalysed by precorrin-2 C20-methyltransferase / precorrin-3B C17-methyltransferase: MANY_16970.
* Cobalt-precorrin 4 <=> Cobalt-precorrin 5A. Cobalt-precorrin 4 + S-Adenosyl-L-methionine <=> Cobalt-precorrin 5A + S-Adenosyl-L-homocysteine (R05810, EC 2.1.1.271). Catalysed by precorrin-4/cobalt-precorrin-4 C11-methyltransferase: cobM.
* Cobalt-precorrin 6 <=> Cobalt-dihydro-precorrin 6. Cobalt-precorrin 6 + NADH + H+ <=> Cobalt-dihydro-precorrin 6 + NAD+ (R05812, EC 1.3.1.106). Catalysed by precorrin-6A/cobalt-precorrin-6A reductase: cobK.
* Cobalt-dihydro-precorrin 6 <=> Cobalt-precorrin 7. Cobalt-dihydro-precorrin 6 + S-Adenosyl-L-methionine <=> Cobalt-precorrin 7 + S-Adenosyl-L-homocysteine + CO2 (R07774, EC 2.1.1.196). Catalysed by precorrin-6B C5,15-methyltransferase / cobalt-precorrin-6B C5,C15-methyltransferase: cobL.
* Cobalt-precorrin 7 <=> Cobalt-precorrin 8. Cobalt-precorrin 7 + S-Adenosyl-L-methionine <=> Cobalt-precorrin 8 + S-Adenosyl-L-homocysteine (R07775, EC 2.1.1.289). Catalysed by precorrin-6B C5,15-methyltransferase / cobalt-precorrin-6B C5,C15-methyltransferase: cobL.
* Cobalt-precorrin 8 <=> Cobyrinate (R05814, EC 5.4.99.60). Catalysed by precorrin-8X/cobalt-precorrin-8 methylmutase: cobH.
* Cobyrinate <=> Cob(II)yrinate a,c diamide. Cobyrinate + 2 L-Glutamine + 2 ATP + 2 H2O <=> Cob(II)yrinate a,c diamide + 2 L-Glutamate + 2 ADP + 2 Orthophosphate (R05815, EC 6.3.5.11). Catalysed by cobyrinic acid a,c-diamide synthase: cobB_1.
* Acetoacetyl-CoA + Acetyl-CoA <=> (S)-3-Hydroxy-3-methylglutaryl-CoA. (S)-3-Hydroxy-3-methylglutaryl-CoA + CoA <=> Acetyl-CoA + H2O + Acetoacetyl-CoA (R01978, EC 2.3.3.10). Catalysed by hydroxymethylglutaryl-CoA synthase: MANY_04690.
* Dolichyl phosphate D-mannose + [Protein]-L-serine <=> (Man)1 (Ser/Thr)1. Dolichyl phosphate D-mannose + [Protein]-L-serine <=> Dolichyl phosphate + G13027 (R07620, EC 2.4.1.109). Catalysed by dolichyl-phosphate-mannose-protein mannosyltransferase: MANY_28550.
* 5-Aminopentanoate <=> 5-Oxopentanoate. 5-Aminopentanoate + 2-Oxoglutarate <=> 5-Oxopentanoate + L-Glutamate (R02274, EC 2.6.1.48). Catalysed by 4-aminobutyrate aminotransferase / (S)-3-amino-2-methylpropionate transaminase / 5-aminovalerate transaminase: gabT_1, gabT_2.
* 5-Oxopentanoate <=> Glutarate. 5-Oxopentanoate + NAD+ + H2O <=> Glutarate + NADH + H+ (R02401, EC 1.2.1.20). Catalysed by succinate-semialdehyde dehydrogenase / glutarate-semialdehyde dehydrogenase: MANY_29360, gabD3, MANY_44320.
